De Novo Triacylglycerol Biosynthesis TG(21:0/i-13:0/i-16:0) (SMP0102385, PW103425)

Organism: Mus musculus
Category: Metabolic

Description
A triglyceride (TG, triacylglycerol, TAG, or triacylglyceride) is an ester derived from glycerol and three fatty acids. Triglycerides are the main constituents of body fat in humans and other animals, as well as vegetable fat. They are also present in the blood to enable the bidirectional transference of adipose fat and blood glucose from the liver, and are a major component of human skin oils (Wikipedia). De novo biosynthesis of triglycerides is also known as the phosphatidic acid pathway, and it is mainly associated with the liver and adipose tissue. All membrane-localized enzymes are coloured dark green in the image. First, dihydroxyacetone phosphate (or glycerone phosphate) from glycolysis is used by the cytosolic enzyme glycerol-3-phosphate dehydrogenase [NAD(+)] to synthesize sn-glycerol 3-phosphate. Second, the mitochondrial outer membrane enzyme glycerol-3-phosphate acyltransferase esterifies an acyl-group to the sn-1 position of sn-glycerol 3-phosphate to form 1-acyl-sn-glycerol 3-phosphate (lysophosphatidic acid or LPA). The next three steps are localized to the endoplasmic reticulum membrane. The enzyme 1-acyl-sn-glycerol-3-phosphate acyltransferase converts LPA into phosphatidic acid (1,2-diacyl-sn-glycerol 3-phosphate) by esterifying an acyl-group to the sn-2 position of the glycerol backbone. Next, magnesium-dependent phosphatidate phosphatase catalyzes the conversion of phosphatidic acid into diacylglycerol. Last, the enzyme diacylglycerol O-acyltransferase synthesizes triacylglycerol from diacylglycerol and a fatty acyl-CoA.

Reactions and transport
1. NADH + Dihydroxyacetone phosphate + Hydrogen Ion => NAD + Glycerol 3-phosphate; enzyme: Glycerol-3-phosphate dehydrogenase [NAD(+)], cytoplasmic (Gpd1)
2. Heneicosanoyl-CoA + Glycerol 3-phosphate => Coenzyme A + LPA(21:0/0:0); enzyme: Glycerol-3-phosphate acyltransferase 1, mitochondrial (Gpam)
3. Transport: LPA(21:0/0:0) [Mitochondrial Outer Membrane] => LPA(21:0/0:0) [Endoplasmic Reticulum Membrane]
4. LPA(21:0/0:0) + Isotridecanoyl-CoA => Coenzyme A + PA(21:0/i-13:0); enzyme: 1-acyl-sn-glycerol-3-phosphate acyltransferase beta (Agpat2)
5. PA(21:0/i-13:0) + Water => Phosphate + DG(21:0/i-13:0/0:0); enzyme: Phosphatidate phosphatase LPIN1 (Lpin1)
6. Isohexadecanoyl-CoA + DG(21:0/i-13:0/0:0) => Coenzyme A + TG(21:0/i-13:0/i-16:0); enzyme: Diacylglycerol O-acyltransferase 1 (Dgat1)

Linked pathways
Glycolysis via Dihydroxyacetone phosphate

Proteins
Diacylglycerol O-acyltransferase 1 (Dgat1, Q9Z2A7); Glycerol-3-phosphate acyltransferase 1, mitochondrial (Gpam, Q61586); Phosphatidate phosphatase LPIN1 (Lpin1, Q91ZP3); 1-acyl-sn-glycerol-3-phosphate acyltransferase beta (Agpat2, Q8K3K7); Glycerol-3-phosphate dehydrogenase [NAD(+)], cytoplasmic (Gpd1, P13707)

Metabolites
Coenzyme A; DG(21:0/i-13:0/0:0); Dihydroxyacetone phosphate; Glycerol 3-phosphate; Heneicosanoyl-CoA; Hydrogen Ion; Isohexadecanoyl-CoA; Isotridecanoyl-CoA; LPA(21:0/0:0); NAD; NADH; PA(21:0/i-13:0); Phosphate; TG(21:0/i-13:0/i-16:0); Water